Ubiquinone synthesis in an organism or community that the file does not name
Subsystem of eciCHO3595_unblocked (LewisLabUCSD/iCHO3K), a genome-scale metabolic model of an organism or community that the file does not name. It holds 4 reactions and 4 genes.
The model file names no subsystems; reactions are grouped by the subsystem or pathway that their identifiers have in BiGG, VMH, KEGG or MetaCyc, so a group may be only a fragment of its pathway.

reaction | equation | compartment | EC | gene rule | PMID
HMR 6907 | 3 H+ + o2 + NADPH + 2-decaprenyl-6-methoxyphenol -> h2o + NADP+ + 2-methoxy-6-all trans-decaprenyl-2-methoxy-1,4-benzoquinol | mitochondrion | - | G_100751162 | -
2-Methoxy-6-Polyprenyl-1, 4-Benzoquinol Methylase | s-adenosyl-l-methionine + 2-methoxy-6-all trans-decaprenyl-2-methoxy-1,4-benzoquinol -> H+ + s-adenosyl-l-homocysteine + 6-methoxy-3-methyl-2-all-trans-decaprenyl-1,4-benzoquinol | mitochondrion | - | G_100750776 | -
HMR 6909 | H+ + o2 + NADPH + 6-methoxy-3-methyl-2-all-trans-decaprenyl-1,4-benzoquinol -> h2o + NADP+ + 3-demethylubiquinol-10 | mitochondrion | - | G_100762279 | -
3-Demethylubiquinol 3-O-Methyltransferase | s-adenosyl-l-methionine + 3-demethylubiquinol-10 -> 3 H+ + ubiquinol-10 + s-adenosyl-l-homocysteine | mitochondrion | - | G_100763494 | -

Genes: G_100751162, G_100750776, G_100762279, G_100763494